1450520.3 (emmamglass/ProbioticsAndWomensHealth): genome-scale metabolic model of Corynebacterium diphtheriae bv. mitis str. ISS 3319
File 1450520.3.sbml in the GitHub repository emmamglass/ProbioticsAndWomensHealth.

The model has 1014 reactions, 1106 metabolites and 746 genes. Metabolites by compartment: cytosol 1056, extracellular 50.
The model file names no subsystems; reactions are grouped by the subsystem or pathway that their identifiers have in BiGG, VMH, KEGG or MetaCyc, so a group may be only a fragment of its pathway.

Subsystems (reactions, genes):
- Reactions with no subsystem: 86, 83
- Purine metabolism: 82, 73
- Exchange and demand reactions: 51, 0
- Pyrimidine metabolism: 43, 40
- Porphyrin and chlorophyll metabolism: 43, 41
- Transport: 43, 0
- Fatty acid biosynthesis: 36, 11
- Glycolysis / Gluconeogenesis: 25, 37
- Cysteine and methionine metabolism: 25, 28
- Glycine, serine and threonine metabolism: 20, 26
- Metabolism of xenobiotics by cytochrome P450: 20, 3
- Phenylalanine, tyrosine and tryptophan biosynthesis: 18, 26
- Ubiquinone and other terpenoid-quinone biosynthesis: 18, 16
- Arginine and proline metabolism: 18, 18
- Valine, leucine and isoleucine biosynthesis: 17, 9
- Alanine, aspartate and glutamate metabolism: 17, 20
- One carbon pool by folate: 15, 14
- Pentose phosphate pathway: 15, 20
- Starch and sucrose metabolism: 14, 16
- Nicotinate and nicotinamide metabolism: 14, 19
- Fatty acid elongation: 14, 7
- Folate biosynthesis: 13, 16
- Terpenoid backbone biosynthesis: 13, 11
- Pantothenate and CoA biosynthesis: 13, 11
- Citrate cycle (TCA cycle): 12, 13
- Lysine biosynthesis: 11, 23
- Glycerophospholipid metabolism: 11, 10
- Histidine metabolism: 10, 13
- Valine, leucine and isoleucine degradation: 10, 12
- Fructose and mannose metabolism: 10, 16
- Riboflavin metabolism: 10, 10
- Pyruvate metabolism: 10, 16
- Amino sugar and nucleotide sugar metabolism: 10, 10
- Glutathione metabolism: 9, 8
- Glyoxylate and dicarboxylate metabolism: 8, 17
- Glycerolipid metabolism: 8, 18
- Galactose metabolism: 8, 11
- Tryptophan metabolism: 8, 8
- Drug metabolism - other enzymes: 8, 9
- Vitamin B6 metabolism: 8, 5
- Thiamine metabolism: 8, 9
- Phenylalanine metabolism: 7, 14
- Biotin metabolism: 7, 8
- Limonene and pinene degradation: 7, 5
- Streptomycin biosynthesis: 6, 10
- Selenocompound metabolism: 6, 15
- Nitrogen metabolism: 6, 12
- Methane metabolism: 6, 7
- Propanoate metabolism: 6, 10
- Peptidoglycan biosynthesis: 6, 11
- Glucosinolate biosynthesis: 6, 1
- Fatty Acid Degradation: 5, 10
- Pentose and glucuronate interconversions: 5, 5
- Sulfur metabolism: 5, 8
- Drug metabolism - cytochrome P450: 4, 3
- Tyrosine metabolism: 4, 4
- Chloroalkane and chloroalkene degradation: 3, 6
- Retinol metabolism: 3, 3
- Aminobenzoate degradation: 3, 5
- phytyl diphosphate biosynthesis: 3, 1
- D-Glutamine and D-glutamate metabolism: 3, 5
- Benzoate degradation: 3, 5
- Cyanoamino acid metabolism: 3, 2
- Taurine and hypotaurine metabolism: 3, 3
- Butanoate metabolism: 3, 2
- Carotenoid biosynthesis: 3, 1
- Naphthalene degradation: 2, 2
- Butirosin and neomycin biosynthesis: 2, 4
- Biosynthesis of ansamycins: 2, 3
- Phosphonate and phosphinate metabolism: 2, 2
- Aminoacyl-tRNA biosynthesis: 2, 3
- Carbon fixation in photosynthetic organisms: 2, 3
- beta-Alanine metabolism: 2, 5
- Sphingolipid metabolism: 2, 3
- D-Alanine metabolism: 2, 4
- Lipopolysaccharide biosynthesis: 2, 2
- Arachidonic acid metabolism: 2, 1
- Inositol phosphate metabolism: 2, 2
- molybdenum cofactor biosynthesis: 2, 9
- Phenylpropanoid biosynthesis: 2, 2
- Toluene degradation: 2, 1
- capsaicin biosynthesis: 2, 0
- superpathway of cytosolic glycolysis (plants), pyruvate dehydrogenase and TCA cycle: 1, 6
- cyanate degradation: 1, 2
- Styrene degradation: 1, 2
- Biosynthesis of type II polyketide products: 1, 1
- pyruvate fermentation to acetate and lactate I: 1, 5
- Ether lipid metabolism: 1, 1
- Ascorbate and aldarate metabolism: 1, 2
- Lysine degradation: 1, 2
- hydrogen oxidation II (aerobic, NAD): 1, 1
- N-Glycan biosynthesis: 1, 4
- Chlorocyclohexane and chlorobenzene degradation: 1, 1
- Penicillin and cephalosporin biosynthesis: 1, 1
- glycerol degradation V: 1, 5
- Biosynthesis of unsaturated fatty acids: 1, 2
- Geraniol degradation: 1, 2
- unsaturated, even numbered fatty acid beta-oxidation: 1, 3
- enterobacterial common antigen biosynthesis: 1, 1
- Synthesis and degradation of ketone bodies: 1, 1
- L-idonate degradation: 1, 1
- Carbon fixation pathways in prokaryotes: 1, 1
- Lipoic acid metabolism: 1, 1
- fatty acid beta-oxidation II (peroxisome): 1, 1
- superpathway of seleno-compound metabolism: 1, 1
- Caprolactam degradation: 1, 1
- Glycosphingolipid biosynthesis - ganglio series: 1, 1
- Steroid hormone biosynthesis: 1, 1
- Steroid degradation: 1, 1
- iron reduction and absorption: 1, 0
- assimilatory sulfate reduction II: 1, 0
- L-lysine biosynthesis I: 1, 0
- L-methionine biosynthesis IV (archaea): 1, 0
- superpathway of fatty acid biosynthesis II (plant): 1, 0
- C4 photosynthetic carbon assimilation cycle, NAD-ME type: 1, 0
- nitrite-dependent anaerobic methane oxidation: 1, 0

Biomass reaction Biomass Reaction: 0.4 Protein biosynthesis + 0.15 RNA transcription + 0.05 DNA replication + 0.05 Lipid + 0.2 Cofactor Pool + 20 H2O + 20 ATP => Biomass + 20 ADP + 20 Phosphate